One subsystem of 469618.10 (emmamglass/ProbioticsAndWomensHealth), a genome-scale metabolic model of Fusobacterium varium ATCC 27725: 9 reactions and 18 genes.
The model file names no subsystems; reactions are grouped by the subsystem or pathway that their identifiers have in BiGG, VMH, KEGG or MetaCyc, so a group may be only a fragment of its pathway.
Gene identifiers with a prefix, such as ssch:LH95_06060, appear to be sequence matches in KEGG and can belong to other species.

1. Glyoxalase Ii, EC 3.1.2.6
   (R)-S-Lactoylglutathione + H2O <=> GSH + D-Lactate + H+  (cytosol)
   Genes: ssch:LH95_06060 or gac:GACE_1621 or fva:FV113G1_12090 or haxi:HAALTHF_35130n

2. (R)-S-Lactoylglutathione methylglyoxal-lyase (isomerizing), EC 4.4.1.5
   (R)-S-Lactoylglutathione <=> 2-Oxopropanal + GSH  (cytosol)
   Genes: coh:EAV92_14300 or cpor:BED41_12395 or fva:FV113G1_29440 or efc:EFAU004_01644

3. D-Lactate Dehydrogenase, EC 1.1.1.28
   NAD + D-Lactate <=> NADH + Pyruvate + H+  (cytosol)
   Genes: ful:C4N20_06770 or fgo:C4N16_07380

4. Ppdk, EC 2.7.9.1
   ATP + Phosphate + Pyruvate => Phosphoenolpyruvate + PPi + AMP + 2 H+  (cytosol)
   Genes: fva:FV113G1_27720

5. NTP:pyruvate O2-phosphotransferase, EC 2.7.1.40
   NTP + Pyruvate <=> NDP + Phosphoenolpyruvate + H+  (cytosol)
   Genes: fva:FV113G1_15240 or fva:FV113G1_02380

6. L-Lactate Dehydrogenase (Ferricytochrome), EC 1.1.2.3
   2 Cytochrome c3+ + L-Lactate <=> Pyruvate + 2 H+ + 2 Cytochrome c2+  (cytosol)
   Genes: spiu:SPICUR_03650

7. Pyruvate Formate Lyase, EC 2.3.1.54
   CoA + Pyruvate <=> Acetyl-CoA + Formate  (cytosol)
   Genes: fva:FV113G1_01690

8. Acetyl-CoA:propanoate CoA-transferase, EC 2.8.3.1
   Propionate + Acetyl-CoA <=> Acetate + Propionyl-CoA  (cytosol)
   Genes: fva:FV113G1_26860 or cpro:CPRO_16170

9. 'malic' enzyme, EC 1.1.1.38, 1.1.1.39
   NAD + L-Malate <=> NADH + CO2 + Pyruvate  (cytosol)
   Genes: fva:FV113G1_25060

Genes: ssch:LH95_06060, gac:GACE_1621, fva:FV113G1_12090, haxi:HAALTHF_35130n, fva:FV113G1_27720, coh:EAV92_14300, cpor:BED41_12395, fva:FV113G1_29440, efc:EFAU004_01644, ful:C4N20_06770, fgo:C4N16_07380, fva:FV113G1_26860, cpro:CPRO_16170, fva:FV113G1_15240, fva:FV113G1_02380, spiu:SPICUR_03650, fva:FV113G1_01690, fva:FV113G1_25060

Subsystem: Pyruvate metabolism